firefly bioluminescence in an organism or community that the file does not name
Subsystem of filtered-Reactions.tbl (DriesClose/Validation-PaRMMoSaHN), a genome-scale metabolic model of an organism or community that the file does not name. It holds 15 reactions and 10 genes.

1. cellobiose glucohydrolase (rxn00020_c0), EC 3.2.1.21
   H2O + CELB => 2 beta-D-Glucose  (cytosol)
   Genes: KDHFCO_01005 or KDHFCO_02295 or KDHFCO_03965 or KDHFCO_05010 or KDHFCO_05015 or KDHFCO_05270 or KDHFCO_05495 or KDHFCO_07585 or KDHFCO_07590 or KDHFCO_09030

2. cellobiose glucohydrolase (rxn00222_c0), EC 3.2.1.21
   H2O + CELB => 2 D-Glucose  (cytosol)
   Genes: KDHFCO_01005 or KDHFCO_02295 or KDHFCO_03965 or KDHFCO_05010 or KDHFCO_05015 or KDHFCO_05270 or KDHFCO_05495 or KDHFCO_07585 or KDHFCO_07590 or KDHFCO_09030

3. beta-glucosidase (methyl-alpha-D-glucoside) (rxn09978_c0), EC 3.2.1.21
   H2O + alpha-Methyl-D-glucoside <=> D-Glucose + Methanol  (cytosol)
   Genes: KDHFCO_01005 or KDHFCO_02295 or KDHFCO_03965 or KDHFCO_05010 or KDHFCO_05015 or KDHFCO_05270 or KDHFCO_05495 or KDHFCO_07585 or KDHFCO_07590 or KDHFCO_09030

4. beta-glucosidase (rxn09979_c0), EC 3.2.1.21
   H2O + beta-Methylglucoside <=> D-Glucose + Methanol  (cytosol)
   Genes: KDHFCO_01005 or KDHFCO_02295 or KDHFCO_03965 or KDHFCO_05010 or KDHFCO_05015 or KDHFCO_05270 or KDHFCO_05495 or KDHFCO_07585 or KDHFCO_07590 or KDHFCO_09030

5. beta-D-Glucosyl-2-coumarinate glucohydrolase (rxn03402_c0), EC 3.2.1.21
   H2O + beta-D-Glucosyl-2-coumarinate => D-Glucose + 2-Coumarinate  (cytosol)
   Genes: KDHFCO_01005 or KDHFCO_02295 or KDHFCO_03965 or KDHFCO_05010 or KDHFCO_05015 or KDHFCO_05270 or KDHFCO_05495 or KDHFCO_07585 or KDHFCO_07590 or KDHFCO_09030

6. D-Glucoside glucohydrolase (rxn06403_c0), EC 3.2.1.21
   H2O + D-Glucoside => D-Glucose + ROH  (cytosol)
   Genes: KDHFCO_01005 or KDHFCO_02295 or KDHFCO_03965 or KDHFCO_05010 or KDHFCO_05015 or KDHFCO_05270 or KDHFCO_05495 or KDHFCO_07585 or KDHFCO_07590 or KDHFCO_09030

7. Cyanoglycoside glucohydrolase (rxn06823_c0), EC 3.2.1.21
   H2O + Cyanoglycoside => D-Glucose + Cyanohydrin  (cytosol)
   Genes: KDHFCO_01005 or KDHFCO_02295 or KDHFCO_03965 or KDHFCO_05010 or KDHFCO_05015 or KDHFCO_05270 or KDHFCO_05495 or KDHFCO_07585 or KDHFCO_07590 or KDHFCO_09030
   KEGG R04949; MetaNetX MNXR109242

8. cellobiose glucohydrolase (rxn15007_c0), EC 3.2.1.21
   H2O + beta-Cellobiose => 2 beta-D-Glucose  (cytosol)
   Genes: KDHFCO_01005 or KDHFCO_02295 or KDHFCO_03965 or KDHFCO_05010 or KDHFCO_05015 or KDHFCO_05270 or KDHFCO_05495 or KDHFCO_07585 or KDHFCO_07590 or KDHFCO_09030

9. cellobiose glucohydrolase (rxn15033_c0), EC 3.2.1.21
   H2O + alpha-Cellobiose => 2 ALPHA-D-GLUCOSE  (cytosol)
   Genes: KDHFCO_01005 or KDHFCO_02295 or KDHFCO_03965 or KDHFCO_05010 or KDHFCO_05015 or KDHFCO_05270 or KDHFCO_05495 or KDHFCO_07585 or KDHFCO_07590 or KDHFCO_09030

10. Cyanoglycoside glucohydrolase (rxn15501_c0), EC 3.2.1.21
   H2O + Cyanoglycoside => beta-D-Glucose + Cyanohydrin  (cytosol)
   Genes: KDHFCO_01005 or KDHFCO_02295 or KDHFCO_03965 or KDHFCO_05010 or KDHFCO_05015 or KDHFCO_05270 or KDHFCO_05495 or KDHFCO_07585 or KDHFCO_07590 or KDHFCO_09030

11. Cyanoglycoside glucohydrolase (rxn15502_c0), EC 3.2.1.21
   H2O + Cyanoglycoside => Cyanohydrin + ALPHA-D-GLUCOSE  (cytosol)
   Genes: KDHFCO_01005 or KDHFCO_02295 or KDHFCO_03965 or KDHFCO_05010 or KDHFCO_05015 or KDHFCO_05270 or KDHFCO_05495 or KDHFCO_07585 or KDHFCO_07590 or KDHFCO_09030

12. beta-D-Glucosyl-2-coumarinate glucohydrolase (rxn15505_c0), EC 3.2.1.21
   H2O + beta-D-Glucosyl-2-coumarinate => beta-D-Glucose + 2-Coumarinate  (cytosol)
   Genes: KDHFCO_01005 or KDHFCO_02295 or KDHFCO_03965 or KDHFCO_05010 or KDHFCO_05015 or KDHFCO_05270 or KDHFCO_05495 or KDHFCO_07585 or KDHFCO_07590 or KDHFCO_09030

13. beta-D-Glucosyl-2-coumarinate glucohydrolase (rxn15506_c0), EC 3.2.1.21
   H2O + beta-D-Glucosyl-2-coumarinate => 2-Coumarinate + ALPHA-D-GLUCOSE  (cytosol)
   Genes: KDHFCO_01005 or KDHFCO_02295 or KDHFCO_03965 or KDHFCO_05010 or KDHFCO_05015 or KDHFCO_05270 or KDHFCO_05495 or KDHFCO_07585 or KDHFCO_07590 or KDHFCO_09030

14. 1,4-beta-D-Glucan glucohydrolase (rxn15575_c0), EC 3.2.1.21
   H2O + Cellulose => beta-D-Glucose  (cytosol)
   Genes: KDHFCO_01005 or KDHFCO_02295 or KDHFCO_03965 or KDHFCO_05010 or KDHFCO_05015 or KDHFCO_05270 or KDHFCO_05495 or KDHFCO_07585 or KDHFCO_07590 or KDHFCO_09030

15. Extracellular cellulose degradation (rxn90112_c0), EC 3.2.1.21
   499 H2O + Cellulose-e0 => 500 D-Glucose  (extracellular space)
   Genes: KDHFCO_01005 or KDHFCO_02295 or KDHFCO_03965 or KDHFCO_05010 or KDHFCO_05015 or KDHFCO_05270 or KDHFCO_05495 or KDHFCO_07585 or KDHFCO_07590 or KDHFCO_09030